# Nucleotide metabolism - Thiolapillus brandeum
KEGG pathway tbn01232
Organism: Thiolapillus brandeum (Prokaryotes > Bacteria > other Gammaproteobacteria > Thiolapillus)
Derived from the reference map by orthology, which does not show that the pathway is active here.
Class: Pathway map

[Guanine ribonucleotide biosynthesis, IMP => GDP,GTP (module M00050, partly present)]
1. IMP => Xanthosine 5'-phosphate. IMP + NAD+ + H2O <=> Xanthosine 5'-phosphate + NADH + H+ (R01130, EC 1.1.1.205). Catalysed by IMP dehydrogenase: guaB (TBH_C0666).
2. Xanthosine 5'-phosphate => GMP. ATP + Xanthosine 5'-phosphate + Ammonia <=> AMP + Diphosphate + GMP (R01230, EC 6.3.5.2). Catalysed by GMP synthase (glutamine-hydrolysing): guaA (TBH_C0667). Alternatively: ATP + Xanthosine 5'-phosphate + L-Glutamine + H2O <=> AMP + Diphosphate + GMP + L-Glutamate (R01231, EC 6.3.5.2). Catalysed by GMP synthase (glutamine-hydrolysing): guaA.
3. GMP <=> GDP. ATP + GMP <=> ADP + GDP (R00332, EC 2.7.4.8). Catalysed by guanylate kinase: TBH_C2319.
4. GDP <=> GTP. Reaction R00330. No gene is listed for this step.

[Deoxyribonucleotide biosynthesis, ADP/GDP/CDP/UDP => dATP/dGTP/dCTP/dUTP (module M00053, partly present)]
1. ADP => dADP. dADP + Thioredoxin disulfide + H2O <=> Thioredoxin + ADP (R02017, EC 1.17.4.1). Catalysed by ribonucleoside-diphosphate reductase alpha chain: nrdA (TBH_C0607); ribonucleoside-diphosphate reductase beta chain: nrdF (TBH_C0606).
2. dADP <=> dATP. Reaction R01137. No gene is listed for this step.
3. New starting compound: GDP => dGDP. dGDP + Thioredoxin disulfide + H2O <=> GDP + Thioredoxin (R02019, EC 1.17.4.1). Catalysed by ribonucleoside-diphosphate reductase alpha chain: nrdA; ribonucleoside-diphosphate reductase beta chain: nrdF.
4. dGDP <=> dGTP. Reaction R01857. No gene is listed for this step.
5. New starting compound: CDP => dCDP. dCDP + Thioredoxin disulfide + H2O <=> Thioredoxin + CDP (R02024, EC 1.17.4.1). Catalysed by ribonucleoside-diphosphate reductase alpha chain: nrdA; ribonucleoside-diphosphate reductase beta chain: nrdF.
6. dCDP <=> dCTP. Reaction R02326. No gene is listed for this step.
7. New starting compound: UDP <=> dUDP. dUDP + Thioredoxin disulfide + H2O <=> Thioredoxin + UDP (R02018, EC 1.17.4.1). Catalysed by ribonucleoside-diphosphate reductase alpha chain: nrdA; ribonucleoside-diphosphate reductase beta chain: nrdF.
8. dUDP <=> dUTP. Reaction R02331. No gene is listed for this step.

[Adenine ribonucleotide degradation, AMP => Urate (module M00958, partly present)]
1. AMP => IMP. Reaction R00181. No gene is listed for this step.
2. IMP => Inosine. IMP + H2O <=> Inosine + Orthophosphate (R01126, EC 3.1.3.5, 3.1.3.-). Catalysed by 5'-nucleotidase: TBH_C0649; 5'/3'-nucleotidase: TBH_C1889; GMP/IMP 5'-nucleotidase: TBH_C0244.
3. From the substrate of step 1: AMP => Adenosine. AMP + H2O <=> Adenosine + Orthophosphate (R00183, EC 3.1.3.5). Catalysed by 5'-nucleotidase: TBH_C0649; 5'/3'-nucleotidase: TBH_C1889.
4. Adenosine => Inosine. Adenosine + H2O <=> Inosine + Ammonia (R01560, EC 3.5.4.4). Catalysed by purine-nucleoside/S-methyl-5'-thioadenosine phosphorylase / adenosine deaminase: TBH_C1042.
5. Inosine <=> Hypoxanthine. Inosine + Orthophosphate <=> Hypoxanthine + alpha-D-Ribose 1-phosphate (R01863, EC 2.4.2.1). Catalysed by purine-nucleoside/S-methyl-5'-thioadenosine phosphorylase / adenosine deaminase: TBH_C1042.
6. Hypoxanthine => Xanthine. Reaction R01768 or R01769. No gene is listed for this step.
7. Xanthine => Urate. Reaction R02103 or R02107. No gene is listed for this step.

[Adenine ribonucleotide biosynthesis, IMP => ADP,ATP (module M00049, partly present)]
1. IMP => N6-(1,2-Dicarboxyethyl)-AMP. GTP + IMP + L-Aspartate <=> GDP + Orthophosphate + N6-(1,2-Dicarboxyethyl)-AMP (R01135, EC 6.3.4.4). Catalysed by adenylosuccinate synthase: TBH_C2090.
2. N6-(1,2-Dicarboxyethyl)-AMP => AMP. N6-(1,2-Dicarboxyethyl)-AMP <=> Fumarate + AMP (R01083, EC 4.3.2.2). Catalysed by adenylosuccinate lyase: TBH_C1487.
3. AMP <=> ADP. ATP + AMP <=> 2 ADP (R00127, EC 2.7.4.3). Catalysed by adenylate kinase: TBH_C0106, TBH_C0786, TBH_C1424.
4. ADP <=> ATP. Reaction R00331. No gene is listed for this step.

[Pyrimidine ribonucleotide biosynthesis, UMP => UDP/UTP,CDP/CTP (module M00052, partly present)]
1. UMP <=> UDP. ATP + UMP <=> ADP + UDP (R00158, EC 2.7.4.22). Catalysed by uridylate kinase: TBH_C1153.
2. UDP <=> UTP. Reaction R00156. No gene is listed for this step.
3. UTP => CTP. ATP + UTP + Ammonia <=> ADP + Orthophosphate + CTP (R00571, EC 6.3.4.2). Catalysed by CTP synthase: TBH_C1659. Alternatively: ATP + UTP + L-Glutamine + H2O <=> ADP + Orthophosphate + CTP + L-Glutamate (R00573, EC 6.3.4.2). Catalysed by CTP synthase: TBH_C1659.
4. CTP <=> CDP. Reaction R00570. No gene is listed for this step.

[Pyrimidine deoxyribonucleotide biosynthesis, UDP => dTTP (module M00938, partly present)]
1. UDP <=> dUDP. Reaction R02018 (nrdA, nrdF), as in step 7 of module M00053.
2. dUDP <=> dUTP. Reaction R02331. No gene is listed for this step.
3. dUTP => dUMP. Reaction R02100. No gene is listed for this step.
4. dUMP => dTMP. dUMP + 5,10-Methylenetetrahydrofolate <=> Dihydrofolate + dTMP (R02101, EC 2.1.1.45). Catalysed by thymidylate synthase: thyA (TBH_C0040).
5. dTMP => dTDP. ATP + dTMP <=> ADP + dTDP (R02094, EC 2.7.4.9). Catalysed by dTMP kinase: TBH_C1438.
6. dTDP <=> dTTP. Reaction R02093. No gene is listed for this step.

[Guanine ribonucleotide degradation, GMP => Urate (module M00959, partly present)]
1. GMP => Guanosine. GMP + H2O <=> Guanosine + Orthophosphate (R01227, EC 3.1.3.5, 3.1.3.-). Catalysed by 5'-nucleotidase: TBH_C0649; 5'/3'-nucleotidase: TBH_C1889; GMP/IMP 5'-nucleotidase: TBH_C0244.
2. Guanosine <=> Guanine. Guanosine + Orthophosphate <=> Guanine + alpha-D-Ribose 1-phosphate (R02147, EC 2.4.2.1). Catalysed by purine-nucleoside/S-methyl-5'-thioadenosine phosphorylase / adenosine deaminase: TBH_C1042.
3. Guanine => Xanthine. Reaction R01676. No gene is listed for this step.
4. Xanthine => Urate. Reaction R02103 or R02107. No gene is listed for this step.

[Further reactions]
* Hypoxanthine => IMP. IMP + Diphosphate <=> Hypoxanthine + 5-Phospho-alpha-D-ribose 1-diphosphate (R01132, EC 2.4.2.8). Catalysed by hypoxanthine phosphoribosyltransferase: TBH_C1139.
* dGMP => Deoxyguanosine. dGMP + H2O <=> Deoxyguanosine + Orthophosphate (R01968, EC 3.1.3.5). Catalysed by 5'-nucleotidase: TBH_C0649; 5'/3'-nucleotidase: TBH_C1889.
* Guanine => GMP. GMP + Diphosphate <=> Guanine + 5-Phospho-alpha-D-ribose 1-diphosphate (R01229, EC 2.4.2.8). Catalysed by hypoxanthine phosphoribosyltransferase: TBH_C1139.
* dGMP <=> dGDP. ATP + dGMP <=> ADP + dGDP (R02090, EC 2.7.4.8). Catalysed by guanylate kinase: TBH_C2319.
* Uracil => UMP. UMP + Diphosphate <=> Uracil + 5-Phospho-alpha-D-ribose 1-diphosphate (R00966, EC 2.4.2.9). Catalysed by pyrimidine operon attenuation protein / uracil phosphoribosyltransferase: TBH_C2598.
* UMP => Uridine. UMP + H2O <=> Uridine + Orthophosphate (R00963, EC 3.1.3.5). Catalysed by 5'-nucleotidase: TBH_C0649; 5'/3'-nucleotidase: TBH_C1889.
* CMP => Cytidine. CMP + H2O <=> Cytidine + Orthophosphate (R00511, EC 3.1.3.5). Catalysed by 5'-nucleotidase: TBH_C0649; 5'/3'-nucleotidase: TBH_C1889.
* CMP <=> CDP. ATP + CMP <=> ADP + CDP (R00512, EC 2.7.4.25). Catalysed by CMP/dCMP kinase: TBH_C2117.
* Cytidine => Uridine. Cytidine + H2O <=> Uridine + Ammonia (R01878, EC 3.5.4.5). Catalysed by cytidine deaminase: TBH_P215.
* dUMP => dUDP. ATP + dUMP <=> ADP + dUDP (R02098, EC 2.7.4.9). Catalysed by dTMP kinase: TBH_C1438.
* dUMP => Deoxyuridine. dUMP + H2O <=> Deoxyuridine + Orthophosphate (R02102, EC 3.1.3.5). Catalysed by 5'-nucleotidase: TBH_C0649; 5'/3'-nucleotidase: TBH_C1889.
* dCMP => Deoxycytidine. dCMP + H2O <=> Deoxycytidine + Orthophosphate (R01664, EC 3.1.3.5). Catalysed by 5'-nucleotidase: TBH_C0649; 5'/3'-nucleotidase: TBH_C1889.
* dCMP <=> dCDP. ATP + dCMP <=> ADP + dCDP (R01665, EC 2.7.4.25). Catalysed by CMP/dCMP kinase: TBH_C2117.
* Deoxycytidine => Deoxyuridine. Deoxycytidine + H2O <=> Deoxyuridine + Ammonia (R02485, EC 3.5.4.5). Catalysed by cytidine deaminase: TBH_P215.
* dCTP => dUTP. dCTP + H2O <=> dUTP + Ammonia (R02325, EC 3.5.4.13). Catalysed by dCTP deaminase: TBH_C2297.
* dTMP => Thymidine. dTMP + H2O <=> Thymidine + Orthophosphate (R01569, EC 3.1.3.5). Catalysed by 5'-nucleotidase: TBH_C0649; 5'/3'-nucleotidase: TBH_C1889.
* Thymidine <=> Thymine. Thymidine + Orthophosphate <=> Thymine + 2-Deoxy-D-ribose 1-phosphate (R01570, EC 2.4.2.4). Catalysed by thymidine phosphorylase: TBH_C1337.
* dTTP => dTMP. dTTP + H2O <=> dTMP + Diphosphate (R11323, EC 3.6.1.9, 3.6.1.-). Catalysed by nucleoside triphosphate diphosphatase: TBH_C2261; nucleoside triphosphate pyrophosphatase: TBH_C0187.
* Adenosine <=> AMP. ATP + Adenosine <=> ADP + AMP (R00185, EC 2.7.1.20). Catalysed by adenosine kinase: TBH_C0130.
* Adenosine <=> Adenine. Adenosine + Orthophosphate <=> Adenine + alpha-D-Ribose 1-phosphate (R01561, EC 2.4.2.1). Catalysed by purine-nucleoside/S-methyl-5'-thioadenosine phosphorylase / adenosine deaminase: TBH_C1042.
* Xanthine => Xanthosine 5'-phosphate. Xanthosine 5'-phosphate + Diphosphate <=> Xanthine + 5-Phospho-alpha-D-ribose 1-diphosphate (R02142, EC 2.4.2.8). Catalysed by hypoxanthine phosphoribosyltransferase: TBH_C1139.
* Xanthosine 5'-phosphate => Xanthosine. Xanthosine 5'-phosphate + H2O <=> Xanthosine + Orthophosphate (R02719, EC 3.1.3.5). Catalysed by 5'-nucleotidase: TBH_C0649; 5'/3'-nucleotidase: TBH_C1889.
* ATP => AMP. ATP + H2O <=> AMP + Diphosphate (R00087, EC 3.6.1.9). Catalysed by nucleoside triphosphate diphosphatase: TBH_C2261.
* ATP => dATP. ATP + Formate <=> dATP + CO2 + H2O (R11634, EC 1.1.98.6). Catalysed by ribonucleoside-triphosphate reductase (formate): TBH_C0357.
* GTP => GMP. GTP + H2O <=> GMP + Diphosphate (R00426, EC 3.6.1.9). Catalysed by nucleoside triphosphate diphosphatase: TBH_C2261.
* GTP => dGTP. GTP + Formate <=> dGTP + CO2 + H2O (R11633, EC 1.1.98.6). Catalysed by ribonucleoside-triphosphate reductase (formate): TBH_C0357.
* UTP => UMP. UTP + H2O <=> UMP + Diphosphate (R00662, EC 3.6.1.9, 3.6.1.-). Catalysed by nucleoside triphosphate diphosphatase: TBH_C2261; nucleoside triphosphate pyrophosphatase: TBH_C0187.
* UTP => dUTP. UTP + Formate <=> dUTP + CO2 + H2O (R11635, EC 1.1.98.6). Catalysed by ribonucleoside-triphosphate reductase (formate): TBH_C0357.
* CTP => CMP. CTP + H2O <=> CMP + Diphosphate (R00515, EC 3.6.1.9, 3.6.1.-). Catalysed by nucleoside triphosphate diphosphatase: TBH_C2261; nucleoside triphosphate pyrophosphatase: TBH_C0187.
* CTP => dCTP. CTP + Formate <=> dCTP + CO2 + H2O (R11636, EC 1.1.98.6). Catalysed by ribonucleoside-triphosphate reductase (formate): TBH_C0357.
* XTP => Xanthosine 5'-phosphate. XTP + H2O <=> Xanthosine 5'-phosphate + Diphosphate (R02720, EC 3.6.1.66). Catalysed by XTP/dITP diphosphohydrolase: TBH_C2331.
* dITP => 2'-Deoxyinosine 5'-phosphate. dITP + H2O <=> 2'-Deoxyinosine 5'-phosphate + Diphosphate (R03531, EC 3.6.1.66). Catalysed by XTP/dITP diphosphohydrolase: TBH_C2331.
* 2'-Deoxyinosine 5'-phosphate => Deoxyinosine. 2'-Deoxyinosine 5'-phosphate + H2O <=> Deoxyinosine + Orthophosphate (R12958, EC 3.1.3.5). Catalysed by 5'-nucleotidase: TBH_C0649; 5'/3'-nucleotidase: TBH_C1889.
* dAMP <=> dADP. ATP + dAMP <=> ADP + dADP (R01547, EC 2.7.4.3). Catalysed by adenylate kinase: TBH_C0106, TBH_C0786, TBH_C1424.
* dAMP => Deoxyadenosine. dAMP + H2O <=> Deoxyadenosine + Orthophosphate (R02088, EC 3.1.3.5). Catalysed by 5'-nucleotidase: TBH_C0649; 5'/3'-nucleotidase: TBH_C1889.
